Valine, leucine, and isoleucine metabolism in Escherichia coli P0304816 5
Subsystem of AGORA2 Escherichia coli P0304816 5, a genome-scale metabolic model of Escherichia coli P0304816 5, version 2.01. It holds 29 reactions and 28 genes.

- 2 isobutyryl-CoA(4-) + O2 → 2 2-Methylprop-2-enoyl-CoA + 2 Water in the cytosol. acyl-CoA dehydrogenase (Isobutiryl-CoA) (EC 1.3.8.1), encoded by ECP03048165_RS03520. MetaNetX MNXR428.
- (R)-2,3-Dihydroxy-3-methylbutanoate → 3-methyl-2-oxobutanoate + Water in the cytosol. dihydroxy-acid dehydratase (2,3-dihydroxy-3-methylbutanoate) (EC 4.2.1.9), encoded by 1116181.3.4487.peg. MetaNetX MNXR68691.
- 3-Carboxy-3-hydroxy-4-methylpentanoate + Coenzyme A + proton ⇌ 3-methyl-2-oxobutanoate + Acetyl-CoA + Water in the cytosol. 3-methyl-2-oxobutanoate synthase (EC 2.3.3.13, 4.1.3.12), encoded by 1116181.3.446.peg. MetaNetX MNXR3135.
- 2-Oxoglutarate + L-valine ⇌ 3-methyl-2-oxobutanoate + L-glutamate in the cytosol. Valine Transaminase (EC 2.6.1.42, 2.6.1.6), encoded by 1116181.3.4486_18.peg. KEGG R01214; MetaNetX MNXR96230.
- Pyruvate + L-valine ⇌ 3-methyl-2-oxobutanoate + L-alanine in the cytosol. Valine-pyruvate aminotransferase, reversible (EC 2.6.1.66), encoded by 1116181.3.4231.peg. MetaNetX MNXR5342.
- 2-Oxoglutarate + L-isoleucine ⇌ 3-methyl-2-oxopentanoate + L-glutamate in the cytosol. Isoleucine Transaminase (EC 2.6.1.42), encoded by 1116181.3.4486_18.peg. Rhea 24804; KEGG R02199; MetaNetX MNXR96228.
- 3-methyl-2-oxopentanoate + Coenzyme A + Nicotinamide adenine dinucleotide → 2-methylbutanoyl-CoA(4-) + Carbon dioxide + Nicotinamide adenine dinucleotide - reduced in the cytosol. 2-oxoisovalerate dehydrogenase (acylating; 3-methyl-2-oxopentanoate) (EC 1.2.1.25), no gene assigned. MetaNetX MNXR79602.
- 2 2-methylbutanoyl-CoA(4-) + O2 → 2 2-methylcrotonoyl-CoA(4-) + 2 Water in the cytosol. (S)-2-methylbutanoyl-CoA:oxygen 2,3-oxidoreductase (EC 1.3.8.1), encoded by ECP03048165_RS03520. MetaNetX MNXR79601.
- 2-Oxoglutarate + L-leucine ⇌ 4-methyl-2-oxopentanoate + L-glutamate in the cytosol. Leucine Transaminase (EC 2.6.1.42, 2.6.1.6, 2.6.1.67), encoded by 1116181.3.4486_18.peg. Rhea 18324; KEGG R01090; MetaNetX MNXR96229.
- 4-methyl-2-oxopentanoate + Coenzyme A + Nicotinamide adenine dinucleotide ⇌ Carbon dioxide + Isovaleryl-CoA + Nicotinamide adenine dinucleotide - reduced in the cytosol. 2-oxoisovalerate dehydrogenase (acylating; 4-methyl-2-oxopentaoate) (EC 1.2.1.25), no gene assigned. MetaNetX MNXR3955.
- 3-hydroxy-2-methylpropanoate + Nicotinamide adenine dinucleotide → 2-methyl-3-oxopropanoate + proton + Nicotinamide adenine dinucleotide - reduced in the cytosol. 3 hydroxyisobutyrate dehydrogenase (EC 1.1.1.31), encoded by ECP03048165_RS15015 or ECP03048165_RS23380. MetaNetX MNXR2960.
- D-erythro-3-Methylmalate + Nicotinamide adenine dinucleotide → 2-Oxobutanoate + Carbon dioxide + Nicotinamide adenine dinucleotide - reduced in the cytosol. (2R,3S)-3-methylmalate:NAD+ oxidoreductase, encoded by 1116181.3.445.peg.
- 2-Oxobutanoate + Hydroxy ethyl Thiamin diphosphate ⇌ (S)-2-Aceto-2-hydroxybutanoate + Thiamine diphosphate in the cytosol. (S)-2-Aceto-2-hydroxybutanoate pyruvate-lyase (carboxylating) (EC 2.2.1.6), encoded by 1116181.3.4340_7.peg or 1116181.3.4341_6.peg or 1116181.3.4484_6.peg or 1116181.3.4485_7.peg or 1116181.3.451_6.peg or 1116181.3.452_7.peg. MetaNetX MNXR79679.
- (S)-2-Aceto-2-hydroxybutanoate ⇌ (R)-3-Hydroxy-3-methyl-2-oxopentanoate in the cytosol. (S)-2-Aceto-2-hydroxybutanoate isomerase (EC 1.1.1.86, 5.4.99.3), encoded by ECP03048165_RS22985. MetaNetX MNXR76597.
- (R)-2,3-Dihydroxy-3-methylpentanoate + Nicotinamide adenine dinucleotide phosphate ⇌ (R)-3-Hydroxy-3-methyl-2-oxopentanoate + proton + Nicotinamide adenine dinucleotide phosphate - reduced in the cytosol. (R)-2,3-Dihydroxy-3-methylpentanoate:NADP+ oxidoreductase (EC 1.1.1.86), encoded by ECP03048165_RS22985. MetaNetX MNXR83171.
- (S)-2-Aceto-2-hydroxybutanoate + proton + Nicotinamide adenine dinucleotide phosphate - reduced ⇌ (R)-2,3-Dihydroxy-3-methylpentanoate + Nicotinamide adenine dinucleotide phosphate in the cytosol. ketol-acid reductoisomerase (2-Acetolactate) (EC 1.1.1.86), encoded by 1116181.3.4490.peg.
- (R)-2,3-Dihydroxy-3-methylpentanoate → 3-methyl-2-oxopentanoate + Water in the cytosol. Dihydroxy-acid dehydratase (2,3-dihydroxy-3-methylpentanoate) (EC 4.2.1.9), encoded by 1116181.3.4487.peg. MetaNetX MNXR79704.
- proton + Pyruvate + Thiamine diphosphate → Carbon dioxide + Hydroxy ethyl Thiamin diphosphate in the cytosol. pyruvatethiamin diphosphate acetaldehydetransferase (EC 2.2.1.6), encoded by ((ECP03048165_RS02490 or ECP03048165_RS22220 or ECP03048165_RS22955) and (ECP03048165_RS22215 or ECP03048165_RS02495 or ECP03048165_RS22960)) or ECP03048165_RS02675. MetaNetX MNXR73600.
- (S)-2-Acetolactate + Thiamine diphosphate ⇌ Hydroxy ethyl Thiamin diphosphate + Pyruvate in the cytosol. 2-Acetolactate pyruvate-lyase (carboxylating) (EC 2.2.1.6), encoded by 1116181.3.4340_7.peg or 1116181.3.4341_6.peg or 1116181.3.4484_6.peg or 1116181.3.4485_7.peg or 1116181.3.451_6.peg or 1116181.3.452_7.peg. MetaNetX MNXR70454.
- S-Acetyldihydrolipoamide + Thiamine diphosphate → Hydroxy ethyl Thiamin diphosphate + lipoamide in the cytosol. Lipoamide synthase (EC 1.2.4.1), encoded by ECP03048165_RS02675. MetaNetX MNXR79609.
- 3-Carboxy-2-hydroxy-4-methylpentanoate + Nicotinamide adenine dinucleotide ⇌ 3-Carboxy-4-methyl-2-oxopentanoate + proton + Nicotinamide adenine dinucleotide - reduced in the cytosol. 3-isopropylmalate dehydrogenase (EC 1.1.1.85), encoded by 1116181.3.445.peg. MetaNetX MNXR3132.
- 3-Carboxy-4-methyl-2-oxopentanoate + proton → 4-methyl-2-oxopentanoate + Carbon dioxide in the cytosol. 2-Oxo-4-methyl-3-carboxypentanoate decarboxylation (EC 1.1.1.85), no gene assigned. MetaNetX MNXR3962.
- 3-Carboxy-2-hydroxy-4-methylpentanoate ⇌ 2-Isopropylmaleate + Water in the cytosol. 3-isopropylmalate dehydratase (EC 4.2.1.33), encoded by 1116181.3.443_16.peg or 1116181.3.444_15.peg. MetaNetX MNXR3134.
- 2-Isopropylmaleate + Water ⇌ 3-Carboxy-3-hydroxy-4-methylpentanoate in the cytosol. 2-isopropylmalate hydratase (EC 4.2.1.33), encoded by 1116181.3.443_16.peg or 1116181.3.444_15.peg. MetaNetX MNXR3133.
- (R)-2,3-Dihydroxy-3-methylbutanoate + Nicotinamide adenine dinucleotide phosphate ⇌ (S)-2-Acetolactate + proton + Nicotinamide adenine dinucleotide phosphate - reduced in the cytosol. ketol-acid reductoisomerase (2,3-dihydroxy-3-methylbutanoate) (EC 1.1.1.86), encoded by 1116181.3.4490.peg. MetaNetX MNXR69294.
- (S)-2-Acetolactate ⇌ 2-Oxo-3-hydroxyisovalerate in the cytosol. (S)-2-Acetolactate isomerase (EC 5.4.99.3, 1.1.1.86), encoded by 1116181.3.4490.peg. MetaNetX MNXR74397.
- (R)-2,3-Dihydroxy-3-methylbutanoate + Nicotinamide adenine dinucleotide phosphate ⇌ 2-Oxo-3-hydroxyisovalerate + proton + Nicotinamide adenine dinucleotide phosphate - reduced in the cytosol. ketol-acid reductoisomerase (2,3-dihydroxy-3-methylbutanoate) (EC 1.1.1.86), encoded by 1116181.3.4490.peg. MetaNetX MNXR74267.
- 2-methylacetoacetyl-CoA(4-) + Coenzyme A → Acetyl-CoA + Propanoyl-CoA in the cytosol. 2-Methylacetyl-CoA thiolase (EC 2.3.1.16), encoded by ECP03048165_RS23375 or ECP03048165_RS15020. MetaNetX MNXR342.
- proton + (S)-methylmalonyl-CoA(5-) → Carbon dioxide + Propanoyl-CoA in the cytosol. Methylmalonyl Coenzyme A Decarboxylase (EC 4.1.1.9), encoded by ECP03048165_RS18315. MetaNetX MNXR74464.

Genes: ECP03048165_RS22985, 1116181.3.446.peg, 1116181.3.4340_7.peg, 1116181.3.4341_6.peg, 1116181.3.4484_6.peg, 1116181.3.4485_7.peg, 1116181.3.451_6.peg, 1116181.3.452_7.peg, ECP03048165_RS02490, ECP03048165_RS22220, ECP03048165_RS22955, ECP03048165_RS22215, ECP03048165_RS02495, ECP03048165_RS22960, ECP03048165_RS02675, ECP03048165_RS03520, 1116181.3.4490.peg, 1116181.3.4487.peg, ECP03048165_RS15015, ECP03048165_RS23380, 1116181.3.4486_18.peg, 1116181.3.445.peg, 1116181.3.443_16.peg, 1116181.3.444_15.peg, ECP03048165_RS23375, ECP03048165_RS15020, ECP03048165_RS18315, 1116181.3.4231.peg